Metabolic pathways - Edwardsiella piscicida EIB202 (part 3 of 8)
KEGG pathway etr01100
Organism: Edwardsiella piscicida EIB202 (Prokaryotes > Bacteria > Enterobacteria > Edwardsiella)
Derived from the reference map by orthology, which does not show that the pathway is active here.

[Tryptophan biosynthesis, chorismate => tryptophan (module M00023, complete in this genome)]
2. Anthranilate <=> N-(5-Phospho-D-ribosyl)anthranilate. N-(5-Phospho-D-ribosyl)anthranilate + Diphosphate <=> Anthranilate + 5-Phospho-alpha-D-ribose 1-diphosphate (R01073, EC 2.4.2.18). Catalysed by anthranilate phosphoribosyltransferase: trpD (ETAE_1533).
3. N-(5-Phospho-D-ribosyl)anthranilate <=> 1-(2-Carboxyphenylamino)-1-deoxy-D-ribulose 5-phosphate (R03509, EC 5.3.1.24). Catalysed by indole-3-glycerol phosphate synthase / phosphoribosylanthranilate isomerase: trpC (ETAE_1532).
4. 1-(2-Carboxyphenylamino)-1-deoxy-D-ribulose 5-phosphate <=> Indoleglycerol phosphate. 1-(2-Carboxyphenylamino)-1-deoxy-D-ribulose 5-phosphate <=> Indoleglycerol phosphate + CO2 + H2O (R03508, EC 4.1.1.48). Catalysed by indole-3-glycerol phosphate synthase / phosphoribosylanthranilate isomerase: trpC.
5. Indoleglycerol phosphate <=> L-Tryptophan. L-Serine + Indoleglycerol phosphate <=> L-Tryptophan + D-Glyceraldehyde 3-phosphate + H2O (R02722, EC 4.2.1.20). Catalysed by tryptophan synthase alpha chain: trpA (ETAE_1530); tryptophan synthase beta chain: trpB (ETAE_1531).

[De novo pyrimidine biosynthesis, glutamine (+ PRPP) => UMP (module M00051, complete in this genome)]
1. L-Glutamine <=> Carbamoyl phosphate. 2 ATP + L-Glutamine + HCO3- + H2O <=> 2 ADP + Orthophosphate + L-Glutamate + Carbamoyl phosphate (R00575, EC 6.3.5.5). Catalysed by carbamoyl-phosphate synthase large subunit: carB (ETAE_0594); carbamoyl-phosphate synthase small subunit: carA (ETAE_0593).
2. Carbamoyl phosphate <=> N-Carbamoyl-L-aspartate. Carbamoyl phosphate + L-Aspartate <=> Orthophosphate + N-Carbamoyl-L-aspartate (R01397, EC 2.1.3.2). Catalysed by aspartate carbamoyltransferase catalytic subunit: pyrB (ETAE_3125); aspartate carbamoyltransferase regulatory subunit: pyrI (ETAE_3124).
3. N-Carbamoyl-L-aspartate <=> (S)-Dihydroorotate. (S)-Dihydroorotate + H2O <=> N-Carbamoyl-L-aspartate (R01993, EC 3.5.2.3). Catalysed by dihydroorotase: ETAE_2111.
4. (S)-Dihydroorotate <=> Orotate. (S)-Dihydroorotate + Quinone <=> Orotate + Hydroquinone (R01868, EC 1.3.5.2). Catalysed by dihydroorotate dehydrogenase: pyrD (ETAE_1248).
5. Orotate + 5-Phospho-alpha-D-ribose 1-diphosphate <=> Orotidine 5'-phosphate. Orotidine 5'-phosphate + Diphosphate <=> Orotate + 5-Phospho-alpha-D-ribose 1-diphosphate (R01870, EC 2.4.2.10). Catalysed by orotate phosphoribosyltransferase: pyrE (ETAE_0062).
6. Orotidine 5'-phosphate <=> UMP. Orotidine 5'-phosphate <=> UMP + CO2 (R00965, EC 4.1.1.23). Catalysed by orotidine-5'-phosphate decarboxylase: pyrF (ETAE_2082).

[Und-P-alpha-L-Ara4N biosynthesis, UDP-Glc => UDP-L-Ara4FN => Und-P-alpha-L-Ara4N (module M00761, complete in this genome)]
1. UDP-glucose <=> UDP-glucuronate. UDP-glucose + H2O + 2 NAD+ <=> UDP-glucuronate + 2 NADH + 2 H+ (R00286, EC 1.1.1.22). Catalysed by UDPglucose 6-dehydrogenase: ugd (ETAE_1202).
2. UDP-glucuronate <=> UDP-L-Ara4O. UDP-glucuronate + NAD+ <=> UDP-L-Ara4O + CO2 + NADH + H+ (R07658, EC 1.1.1.305). Catalysed by UDP-4-amino-4-deoxy-L-arabinose formyltransferase / UDP-glucuronic acid dehydrogenase (UDP-4-keto-hexauronic acid decarboxylating): ETAE_1293.
3. UDP-L-Ara4O <=> UDP-L-Ara4N. UDP-L-Ara4O + L-Glutamate <=> UDP-L-Ara4N + 2-Oxoglutarate (R07659, EC 2.6.1.87). Catalysed by UDP-4-amino-4-deoxy-L-arabinose-oxoglutarate aminotransferase: ETAE_1291.
4. UDP-L-Ara4N <=> UDP-L-Ara4FN. 10-Formyltetrahydrofolate + UDP-L-Ara4N <=> Tetrahydrofolate + UDP-L-Ara4FN (R07660, EC 2.1.2.13). Catalysed by UDP-4-amino-4-deoxy-L-arabinose formyltransferase / UDP-glucuronic acid dehydrogenase (UDP-4-keto-hexauronic acid decarboxylating): ETAE_1293.
5. UDP-L-Ara4FN <=> Undecaprenyl phosphate alpha-L-Ara4FN. UDP-L-Ara4FN + di-trans,poly-cis-Undecaprenyl phosphate <=> Undecaprenyl phosphate alpha-L-Ara4FN + UDP (R07661, EC 2.4.2.53). Catalysed by undecaprenyl-phosphate 4-deoxy-4-formamido-L-arabinose transferase: ETAE_1292.
6. Undecaprenyl phosphate alpha-L-Ara4FN <=> Undecaprenyl phosphate alpha-L-Ara4N. Undecaprenyl phosphate alpha-L-Ara4FN + H2O <=> Undecaprenyl phosphate alpha-L-Ara4N + Formate (R07662, EC 3.5.1.-). Catalysed by undecaprenyl phosphate-alpha-L-ara4FN deformylase: ETAE_1294.

[Pyrimidine deoxyribonucleotide biosynthesis, UDP => dTTP (module M00938, complete in this genome)]
1. UDP <=> dUDP. Reaction R02018 (nrdA, nrdB), as in step 7 of module M00053.
2. dUDP <=> dUTP. Reaction R02331 (ndk), as in step 8 of module M00053.
3. dUTP <=> dUMP. dUTP + H2O <=> dUMP + Diphosphate (R02100, EC 3.6.1.23). Catalysed by dUTP diphosphatase: dut (ETAE_0064).
4. dUMP <=> dTMP. dUMP + 5,10-Methylenetetrahydrofolate <=> Dihydrofolate + dTMP (R02101, EC 2.1.1.45). Catalysed by thymidylate synthase: thyA (ETAE_0703).
5. dTMP <=> dTDP. ATP + dTMP <=> ADP + dTDP (R02094, EC 2.7.4.9). Catalysed by dTMP kinase: tmk (ETAE_2094).
6. dTDP <=> dTTP. ATP + dTDP <=> ADP + dTTP (R02093, EC 2.7.4.6). Catalysed by nucleoside-diphosphate kinase: ndk.

[Adenine ribonucleotide degradation, AMP => Urate (module M00958, complete in this genome)]
1. AMP <=> IMP. Reaction R00181. No gene is listed for this step.
2. IMP <=> Inosine. IMP + H2O <=> Inosine + Orthophosphate (R01126, EC 3.1.3.5, 3.1.3.-). Catalysed by 5'-nucleotidase: nagD (ETAE_2621); 5'/3'-nucleotidase: surE (ETAE_2876); 5'-nucleotidase / UDP-sugar diphosphatase: ETAE_1034; GMP/IMP 5'-nucleotidase: ETAE_3270.
3. From the substrate of step 1: AMP <=> Adenosine. AMP + H2O <=> Adenosine + Orthophosphate (R00183, EC 3.1.3.5). Catalysed by 5'-nucleotidase: nagD; 5'/3'-nucleotidase: surE; 5'-nucleotidase / UDP-sugar diphosphatase: ETAE_1034.
4. Adenosine <=> Inosine. Adenosine + H2O <=> Inosine + Ammonia (R01560, EC 3.5.4.4). Catalysed by adenosine deaminase: add (ETAE_1705); purine-nucleoside/S-methyl-5'-thioadenosine phosphorylase / adenosine deaminase: ETAE_2830.
5. Inosine <=> Hypoxanthine. Inosine + Orthophosphate <=> Hypoxanthine + alpha-D-Ribose 1-phosphate (R01863, EC 2.4.2.1). Catalysed by purine-nucleoside phosphorylase: xapA (ETAE_2779); purine-nucleoside phosphorylase: deoD (ETAE_0489); purine-nucleoside/S-methyl-5'-thioadenosine phosphorylase / adenosine deaminase: ETAE_2830; purine/pyrimidine-nucleoside phosphorylase: ETAE_1072.
6. Hypoxanthine <=> Xanthine. Hypoxanthine + NAD+ + H2O <=> Xanthine + NADH + H+ (R01768, EC 1.17.1.4). Catalysed by xanthine dehydrogenase molybdenum-binding subunit: xdhA (ETAE_0589); xanthine dehydrogenase FAD-binding subunit: xdhB (ETAE_0588); xanthine dehydrogenase iron-sulfur-binding subunit: xdhC (ETAE_0587).
7. Xanthine <=> Urate. Xanthine + NAD+ + H2O <=> Urate + NADH + H+ (R02103, EC 1.17.1.4). Catalysed by xanthine dehydrogenase molybdenum-binding subunit: xdhA; xanthine dehydrogenase FAD-binding subunit: xdhB; xanthine dehydrogenase iron-sulfur-binding subunit: xdhC.

[Ornithine biosynthesis, glutamate => ornithine (module M00028, complete in this genome)]
1. L-Glutamate <=> N-Acetyl-L-glutamate. Acetyl-CoA + L-Glutamate <=> CoA + N-Acetyl-L-glutamate (R00259, EC 2.3.1.1). Catalysed by amino-acid N-acetyltransferase: argA (ETAE_0713).
2. N-Acetyl-L-glutamate <=> N-Acetyl-L-glutamate 5-phosphate. ATP + N-Acetyl-L-glutamate <=> ADP + N-Acetyl-L-glutamate 5-phosphate (R02649, EC 2.7.2.8). Catalysed by acetylglutamate kinase: argB (ETAE_3481).
3. N-Acetyl-L-glutamate 5-phosphate <=> N-Acetyl-L-glutamate 5-semialdehyde. N-Acetyl-L-glutamate 5-semialdehyde + Orthophosphate + NADP+ <=> N-Acetyl-L-glutamate 5-phosphate + NADPH + H+ (R03443, EC 1.2.1.38). Catalysed by N-acetyl-gamma-glutamyl-phosphate reductase: argC (ETAE_3482).
4. N-Acetyl-L-glutamate 5-semialdehyde <=> N-Acetylornithine. N-Acetylornithine + 2-Oxoglutarate <=> N-Acetyl-L-glutamate 5-semialdehyde + L-Glutamate (R02283, EC 2.6.1.11). Catalysed by acetylornithine/N-succinyldiaminopimelate aminotransferase: ETAE_3247.
5. N-Acetylornithine <=> L-Ornithine. N-Acetylornithine + H2O <=> Acetate + L-Ornithine (R00669, EC 3.5.1.16). Catalysed by acetylornithine deacetylase: argE (ETAE_3483).

[Guanine ribonucleotide biosynthesis, IMP => GDP,GTP (module M00050, complete in this genome)]
1. IMP <=> Xanthosine 5'-phosphate. IMP + NAD+ + H2O <=> Xanthosine 5'-phosphate + NADH + H+ (R01130, EC 1.1.1.205). Catalysed by IMP dehydrogenase: guaB (ETAE_2787).
2. Xanthosine 5'-phosphate <=> GMP. ATP + Xanthosine 5'-phosphate + Ammonia <=> AMP + Diphosphate + GMP (R01230, EC 6.3.5.2). Catalysed by GMP synthase (glutamine-hydrolysing): guaA (ETAE_2786). Alternatively: ATP + Xanthosine 5'-phosphate + L-Glutamine + H2O <=> AMP + Diphosphate + GMP + L-Glutamate (R01231, EC 6.3.5.2). Catalysed by GMP synthase (glutamine-hydrolysing): guaA.
3. GMP <=> GDP. ATP + GMP <=> ADP + GDP (R00332, EC 2.7.4.8). Catalysed by guanylate kinase: gmk (ETAE_0031).
4. GDP <=> GTP. ATP + GDP <=> ADP + GTP (R00330, EC 2.7.4.6). Catalysed by nucleoside-diphosphate kinase: ndk.

[Pyrimidine ribonucleotide biosynthesis, UMP => UDP/UTP,CDP/CTP (module M00052, complete in this genome)]
1. UMP <=> UDP. ATP + UMP <=> ADP + UDP (R00158, EC 2.7.4.22). Catalysed by uridylate kinase: pyrH (ETAE_0739).
2. UDP <=> UTP. ATP + UDP <=> ADP + UTP (R00156, EC 2.7.4.6). Catalysed by nucleoside-diphosphate kinase: ndk.
3. UTP <=> CTP. ATP + UTP + Ammonia <=> ADP + Orthophosphate + CTP (R00571, EC 6.3.4.2). Catalysed by CTP synthase: pyrG (ETAE_2712). Alternatively: ATP + UTP + L-Glutamine + H2O <=> ADP + Orthophosphate + CTP + L-Glutamate (R00573, EC 6.3.4.2). Catalysed by CTP synthase: pyrG.
4. CTP <=> CDP. ATP + CDP <=> ADP + CTP (R00570, EC 2.7.4.6). Catalysed by nucleoside-diphosphate kinase: ndk.

[Glucuronate degradation, glucuronate => pyruvate + glyceraldehyde-3P (module M00061, complete in this genome)]
1. D-Glucuronate <=> D-Fructuronate (R01482, EC 5.3.1.12). Catalysed by glucuronate isomerase: uxaC (ETAE_0436).
2. D-Fructuronate <=> D-Mannonate. D-Mannonate + NAD+ <=> D-Fructuronate + NADH + H+ (R02454, EC 1.1.1.57). Catalysed by fructuronate reductase: ETAE_2291.
3. D-Mannonate <=> 2-Dehydro-3-deoxy-D-gluconate. D-Mannonate <=> 2-Dehydro-3-deoxy-D-gluconate + H2O (R05606, EC 4.2.1.8). Catalysed by mannonate dehydratase: uxuA (ETAE_2289).
4. 2-Dehydro-3-deoxy-D-gluconate <=> 2-Dehydro-3-deoxy-6-phospho-D-gluconate. ATP + 2-Dehydro-3-deoxy-D-gluconate <=> ADP + 2-Dehydro-3-deoxy-6-phospho-D-gluconate (R01541, EC 2.7.1.45). Catalysed by 2-dehydro-3-deoxygluconokinase: ETAE_3377.
5. 2-Dehydro-3-deoxy-6-phospho-D-gluconate <=> Pyruvate + D-Glyceraldehyde 3-phosphate. 2-Dehydro-3-deoxy-6-phospho-D-gluconate <=> D-Glyceraldehyde 3-phosphate + Pyruvate (R05605, EC 4.1.2.14). Catalysed by 2-dehydro-3-deoxyphosphogluconate aldolase / (4S)-4-hydroxy-2-oxoglutarate aldolase: eda (ETAE_1452).

[ADP-LDmanHep biosynthesis, sedoheptulose-7P => ADP-LDmanHep (module M00064, complete in this genome)]
1. Sedoheptulose 7-phosphate <=> D-glycero-beta-D-manno-Heptose 7-phosphate (R05645, EC 5.3.1.28). Catalysed by D-sedoheptulose 7-phosphate isomerase: gmhA (ETAE_0780).
2. D-glycero-beta-D-manno-Heptose 7-phosphate <=> D-glycero-beta-D-manno-Heptose 1,7-bisphosphate. ATP + D-glycero-beta-D-manno-Heptose 7-phosphate <=> ADP + D-glycero-beta-D-manno-Heptose 1,7-bisphosphate (R05646, EC 2.7.1.167). Catalysed by D-beta-D-heptose 7-phosphate kinase / D-beta-D-heptose 1-phosphate adenosyltransferase: hldE (ETAE_0469).
3. D-glycero-beta-D-manno-Heptose 1,7-bisphosphate <=> D-glycero-beta-D-manno-Heptose 1-phosphate. D-glycero-beta-D-manno-Heptose 1,7-bisphosphate + H2O <=> D-glycero-beta-D-manno-Heptose 1-phosphate + Orthophosphate (R05647, EC 3.1.3.82). Catalysed by D-glycero-D-manno-heptose 1,7-bisphosphate phosphatase: ETAE_0554.
4. D-glycero-beta-D-manno-Heptose 1-phosphate <=> ADP-D-glycero-beta-D-manno-heptose. ATP + D-glycero-beta-D-manno-Heptose 1-phosphate <=> Diphosphate + ADP-D-glycero-beta-D-manno-heptose (R05644, EC 2.7.7.70). Catalysed by D-beta-D-heptose 7-phosphate kinase / D-beta-D-heptose 1-phosphate adenosyltransferase: hldE.
5. ADP-D-glycero-beta-D-manno-heptose <=> ADP-L-glycero-beta-D-manno-heptose (R05176, EC 5.1.3.20). Catalysed by ADP-L-glycero-D-manno-heptose 6-epimerase: rfaD (ETAE_0083).

[Pantothenate biosynthesis, valine/L-aspartate => pantothenate (module M00119, complete in this genome)]
1. L-Valine <=> 3-Methyl-2-oxobutanoic acid. Reaction R01214 (ilvE), as in step 5 of module M00019.
2. 3-Methyl-2-oxobutanoic acid <=> 2-Dehydropantoate. 5,10-Methylenetetrahydrofolate + 3-Methyl-2-oxobutanoic acid + H2O <=> Tetrahydrofolate + 2-Dehydropantoate (R01226, EC 2.1.2.11). Catalysed by 3-methyl-2-oxobutanoate hydroxymethyltransferase: panB (ETAE_0687).
3. 2-Dehydropantoate <=> (R)-Pantoate. (R)-Pantoate + NADP+ <=> 2-Dehydropantoate + NADPH + H+ (R02472, EC 1.1.1.169). Catalysed by 2-dehydropantoate 2-reductase: apbA (ETAE_0984).
4. New starting compound: L-Aspartate <=> beta-Alanine. L-Aspartate <=> beta-Alanine + CO2 (R00489, EC 4.1.1.11, 4.1.1.15). Catalysed by aspartate 1-decarboxylase: panD (ETAE_0685); glutamate decarboxylase: gadB2 (ETAE_2868).
5. (R)-Pantoate + beta-Alanine <=> Pantothenate. ATP + (R)-Pantoate + beta-Alanine <=> AMP + Diphosphate + Pantothenate (R02473, EC 6.3.2.1). Catalysed by pantoate--beta-alanine ligase: panC (ETAE_0686).

[Coenzyme A biosynthesis, pantothenate => CoA (module M00120, complete in this genome)]
1. Pantothenate <=> D-4'-Phosphopantothenate. ATP + Pantothenate <=> ADP + D-4'-Phosphopantothenate (R03018, EC 2.7.1.33). Catalysed by type I pantothenate kinase: coaA (ETAE_0167).
2. D-4'-Phosphopantothenate <=> (R)-4'-Phosphopantothenoyl-L-cysteine. CTP + D-4'-Phosphopantothenate + L-Cysteine <=> CMP + Diphosphate + (R)-4'-Phosphopantothenoyl-L-cysteine (R04231, EC 6.3.2.5). Catalysed by phosphopantothenoylcysteine decarboxylase / phosphopantothenate---cysteine ligase: dfp (ETAE_0065).
3. (R)-4'-Phosphopantothenoyl-L-cysteine <=> Pantetheine 4'-phosphate. (R)-4'-Phosphopantothenoyl-L-cysteine <=> Pantetheine 4'-phosphate + CO2 (R03269, EC 4.1.1.36). Catalysed by phosphopantothenoylcysteine decarboxylase / phosphopantothenate---cysteine ligase: dfp.
4. Pantetheine 4'-phosphate <=> Dephospho-CoA. ATP + Pantetheine 4'-phosphate <=> Diphosphate + Dephospho-CoA (R03035, EC 2.7.7.3). Catalysed by pantetheine-phosphate adenylyltransferase: coaD (ETAE_0070).
5. Dephospho-CoA <=> CoA. ATP + Dephospho-CoA <=> ADP + CoA (R00130, EC 2.7.1.24). Catalysed by dephospho-CoA kinase: coaE (ETAE_0650).

[Biotin biosynthesis, pimeloyl-ACP/CoA => biotin (module M00123, complete in this genome)]
1. Pimeloyl-[acyl-carrier protein] <=> 8-Amino-7-oxononanoate. Pimeloyl-[acyl-carrier protein] + L-Alanine <=> 8-Amino-7-oxononanoate + Acyl-carrier protein + CO2 (R10124, EC 2.3.1.47). Catalysed by 8-amino-7-oxononanoate synthase: bioF2 (ETAE_2553).
2. New starting compound: Pimeloyl-CoA <=> 8-Amino-7-oxononanoate. Pimeloyl-CoA + L-Alanine <=> 8-Amino-7-oxononanoate + CoA + CO2 (R03210, EC 2.3.1.47). Catalysed by 8-amino-7-oxononanoate synthase: bioF2.
3. 8-Amino-7-oxononanoate <=> 7,8-Diaminononanoate. S-Adenosyl-L-methionine + 8-Amino-7-oxononanoate <=> S-Adenosyl-4-methylthio-2-oxobutanoate + 7,8-Diaminononanoate (R03231, EC 2.6.1.62). Catalysed by adenosylmethionine---8-amino-7-oxononanoate aminotransferase: bioA (ETAE_2555).
4. 7,8-Diaminononanoate <=> Dethiobiotin. ATP + 7,8-Diaminononanoate + CO2 <=> ADP + Orthophosphate + Dethiobiotin (R03182, EC 6.3.3.3). Catalysed by dethiobiotin synthetase: ETAE_1714, bioD (ETAE_2550).
5. Dethiobiotin <=> Biotin. Dethiobiotin + Sulfur donor + 2 S-Adenosyl-L-methionine + 2 e- + 2 H+ <=> Biotin + 2 L-Methionine + 2 5'-Deoxyadenosine (R01078, EC 2.8.1.6). Catalysed by biotin synthase: bioB (ETAE_2554).

[Ascorbate degradation, ascorbate => D-xylulose-5P (module M00550, complete in this genome)]
1. Ascorbate <=> L-Ascorbate 6-phosphate. Protein N(pi)-phospho-L-histidine + Ascorbate <=> Protein histidine + L-Ascorbate 6-phosphate (R07671, EC 2.7.1.194). Catalysed by ascorbate PTS system EIIA or EIIAB component: sgcA (ETAE_3026), ptxA (ETAE_3294); ascorbate PTS system EIIB component: ETAE_3027, sgaB (ETAE_3293); ascorbate PTS system EIIC component: ulaA1 (ETAE_3028), ulaA2 (ETAE_3292).
2. L-Ascorbate 6-phosphate <=> 3-Dehydro-L-gulonate 6-phosphate. L-Ascorbate 6-phosphate + H2O <=> 3-Dehydro-L-gulonate 6-phosphate (R07677, EC 3.1.1.-). Catalysed by L-ascorbate 6-phosphate lactonase: yjfR (ETAE_3290).
3. 3-Dehydro-L-gulonate 6-phosphate <=> L-Xylulose 5-phosphate. 3-Dehydro-L-gulonate 6-phosphate + H+ <=> L-Xylulose 5-phosphate + CO2 (R07125, EC 4.1.1.85). Catalysed by 3-dehydro-L-gulonate-6-phosphate decarboxylase: ulaD (ETAE_3295).
4. L-Xylulose 5-phosphate <=> L-Ribulose 5-phosphate. L-Ribulose 5-phosphate <=> L-Xylulose 5-phosphate (R03244, EC 5.1.3.22). Catalysed by L-ribulose-5-phosphate 3-epimerase: sgaU (ETAE_3296).
5. L-Ribulose 5-phosphate <=> D-Xylulose 5-phosphate (R05850, EC 5.1.3.4). Catalysed by L-ribulose-5-phosphate 4-epimerase: sgaE (ETAE_3297).

[Galacturonate degradation, bacteria, galacturonate => pyruvate + glyceraldehyde-3P (module M00631, complete in this genome)]
1. D-Galacturonate <=> D-Tagaturonate (R01983, EC 5.3.1.12). Catalysed by glucuronate isomerase: uxaC.
2. D-Tagaturonate <=> D-Altronate. D-Altronate + NAD+ <=> D-Tagaturonate + NADH + H+ (R02555, EC 1.1.1.58). Catalysed by tagaturonate reductase: uxaB (ETAE_0437).
3. D-Altronate <=> 2-Dehydro-3-deoxy-D-gluconate. D-Altronate <=> 2-Dehydro-3-deoxy-D-gluconate + H2O (R01540, EC 4.2.1.7). Catalysed by altronate hydrolase: uxaA (ETAE_0438).
4. 2-Dehydro-3-deoxy-D-gluconate <=> 2-Dehydro-3-deoxy-6-phospho-D-gluconate. Reaction R01541 (ETAE_3377), as in step 4 of module M00061.
5. 2-Dehydro-3-deoxy-6-phospho-D-gluconate <=> Pyruvate + D-Glyceraldehyde 3-phosphate. Reaction R05605 (eda), as in step 5 of module M00061.

[Molybdenum cofactor biosynthesis, GTP => molybdenum cofactor (module M00880, complete in this genome)]
1. GTP <=> (8S)-3',8-Cyclo-7,8-dihydroguanosine 5'-triphosphate. GTP + S-Adenosyl-L-methionine + Reduced acceptor <=> (8S)-3',8-Cyclo-7,8-dihydroguanosine 5'-triphosphate + 5'-Deoxyadenosine + L-Methionine + Acceptor (R09394, EC 4.1.99.22). Catalysed by GTP 3',8-cyclase: moaA (ETAE_2347).
2. (8S)-3',8-Cyclo-7,8-dihydroguanosine 5'-triphosphate <=> Precursor Z. (8S)-3',8-Cyclo-7,8-dihydroguanosine 5'-triphosphate + H2O <=> Precursor Z + Diphosphate (R11372, EC 4.6.1.17). Catalysed by cyclic pyranopterin monophosphate synthase: moaC (ETAE_2346).
3. Precursor Z <=> Molybdopterin. Precursor Z + 2 Thiocarboxy-[sulfur-carrier protein] <=> Molybdopterin + 2 Sulfur-carrier protein (R09395, EC 2.8.1.12). Catalysed by molybdopterin synthase catalytic subunit: moaE (ETAE_2344).
4. Molybdopterin <=> Adenylated molybdopterin. ATP + Molybdopterin <=> Diphosphate + Adenylated molybdopterin (R09726, EC 2.7.7.75). Catalysed by molybdopterin adenylyltransferase: mogA (ETAE_0573).
5. Adenylated molybdopterin <=> Molybdoenzyme molybdenum cofactor. Adenylated molybdopterin + Molybdate <=> Molybdoenzyme molybdenum cofactor + AMP + H2O (R09735, EC 2.10.1.1). Catalysed by molybdopterin molybdotransferase: moeA (ETAE_1153).

[Adenine ribonucleotide biosynthesis, IMP => ADP,ATP (module M00049, complete in this genome)]
1. IMP <=> N6-(1,2-Dicarboxyethyl)-AMP. GTP + IMP + L-Aspartate <=> GDP + Orthophosphate + N6-(1,2-Dicarboxyethyl)-AMP (R01135, EC 6.3.4.4). Catalysed by adenylosuccinate synthase: purA (ETAE_0358).
2. N6-(1,2-Dicarboxyethyl)-AMP <=> AMP. N6-(1,2-Dicarboxyethyl)-AMP <=> Fumarate + AMP (R01083, EC 4.3.2.2). Catalysed by adenylosuccinate lyase: purB2.
3. AMP <=> ADP. ATP + AMP <=> 2 ADP (R00127, EC 2.7.4.3). Catalysed by adenylate kinase: adk (ETAE_1025).
4. ADP <=> ATP. ATP + NDP <=> ADP + Nucleoside triphosphate (R00331, EC 2.7.4.6). Catalysed by nucleoside-diphosphate kinase: ndk.

[CMP-KDO biosynthesis, ribulose-5P => CMP-KDO (module M00063, complete in this genome)]
1. D-Ribulose 5-phosphate <=> D-Arabinose 5-phosphate. D-Arabinose 5-phosphate <=> D-Ribulose 5-phosphate (R01530, EC 5.3.1.13). Catalysed by arabinose-5-phosphate isomerase: yrbH (ETAE_0502).
2. D-Arabinose 5-phosphate <=> 3-Deoxy-D-manno-octulosonate 8-phosphate. 3-Deoxy-D-manno-octulosonate 8-phosphate + Orthophosphate <=> Phosphoenolpyruvate + D-Arabinose 5-phosphate + H2O (R03254, EC 2.5.1.55). Catalysed by 2-dehydro-3-deoxyphosphooctonate aldolase (KDO 8-P synthase): kdsA (ETAE_1409).
3. 3-Deoxy-D-manno-octulosonate 8-phosphate <=> 3-Deoxy-D-manno-octulosonate. 3-Deoxy-D-manno-octulosonate 8-phosphate + H2O <=> 3-Deoxy-D-manno-octulosonate + Orthophosphate (R03350, EC 3.1.3.45). Catalysed by 3-deoxy-D-manno-octulosonate 8-phosphate phosphatase (KDO 8-P phosphatase): yrbI (ETAE_0501).
4. 3-Deoxy-D-manno-octulosonate <=> CMP-3-deoxy-D-manno-octulosonate. CTP + 3-Deoxy-D-manno-octulosonate <=> Diphosphate + CMP-3-deoxy-D-manno-octulosonate (R03351, EC 2.7.7.38). Catalysed by 3-deoxy-manno-octulosonate cytidylyltransferase (CMP-KDO synthetase): kdsB (ETAE_2167).

[C1-unit interconversion, prokaryotes (module M00140, complete in this genome)]
1. Tetrahydrofolate <=> 5,10-Methylenetetrahydrofolate. 5,10-Methylenetetrahydrofolate + Glycine + H2O <=> Tetrahydrofolate + L-Serine (R00945, EC 2.1.2.1). Catalysed by glycine hydroxymethyltransferase: ETAE_2821.
2. 5,10-Methylenetetrahydrofolate <=> 5,10-Methenyltetrahydrofolate. 5,10-Methylenetetrahydrofolate + NADP+ <=> 5,10-Methenyltetrahydrofolate + NADPH (R01220, EC 1.5.1.5). Catalysed by methylenetetrahydrofolate dehydrogenase (NADP+) / methenyltetrahydrofolate cyclohydrolase: ETAE_2695.
3. 5,10-Methenyltetrahydrofolate <=> 10-Formyltetrahydrofolate. 5,10-Methenyltetrahydrofolate + H2O <=> 10-Formyltetrahydrofolate + H+ (R01655, EC 3.5.4.9). Catalysed by methylenetetrahydrofolate dehydrogenase (NADP+) / methenyltetrahydrofolate cyclohydrolase: ETAE_2695.
4. 10-Formyltetrahydrofolate <=> Tetrahydrofolate. Tetrahydrofolate + Formate + ATP <=> ADP + Orthophosphate + 10-Formyltetrahydrofolate (R00943, EC 6.3.4.3). Catalysed by formate--tetrahydrofolate ligase: ETAE_1702.

[Glycine cleavage system (module M00621, complete in this genome)]
1. Glycine + Lipoylprotein <=> [Protein]-S8-aminomethyldihydrolipoyllysine + CO2 (R03425, EC 1.4.4.2). Catalysed by glycine cleavage system P protein (glycine dehydrogenase): gcvP (ETAE_2939).
2. [Protein]-S8-aminomethyldihydrolipoyllysine + Tetrahydrofolate <=> Dihydrolipoylprotein + 5,10-Methylenetetrahydrofolate + Ammonia (R04125, EC 2.1.2.10). Catalysed by glycine cleavage system T protein (aminomethyltransferase): gcvT (ETAE_2941).
3. Dihydrolipoylprotein <=> Lipoylprotein. Dihydrolipoylprotein + NAD+ <=> Lipoylprotein + NADH + H+ (R03815, EC 1.8.1.4). Catalysed by dihydrolipoyl dehydrogenase: lpdA, ETAE_3478.
4. From the substrate of step 2: Glycine + Tetrahydrofolate <=> Ammonia + 5,10-Methylenetetrahydrofolate. Glycine + Tetrahydrofolate + NAD+ <=> 5,10-Methylenetetrahydrofolate + Ammonia + CO2 + NADH + H+ (R01221, EC 1.4.1.27). Catalysed by glycine cleavage system P protein (glycine dehydrogenase): gcvP; dihydrolipoyl dehydrogenase: lpdA, ETAE_3478; glycine cleavage system T protein (aminomethyltransferase): gcvT; glycine cleavage system H protein: gcvH (ETAE_2940).

[Galactose degradation, Leloir pathway, galactose => alpha-D-glucose-1P (module M00632, complete in this genome)]
1. D-Galactose <=> alpha-D-Galactose (R10619, EC 5.1.3.3). Catalysed by aldose 1-epimerase: galM (ETAE_2567).
2. alpha-D-Galactose <=> alpha-D-Galactose 1-phosphate. ATP + alpha-D-Galactose <=> ADP + alpha-D-Galactose 1-phosphate (R01092, EC 2.7.1.6). Catalysed by galactokinase: galK (ETAE_2566).
3. alpha-D-Galactose 1-phosphate + UDP-glucose <=> UDP-alpha-D-galactose + D-Glucose 1-phosphate. UDP-glucose + alpha-D-Galactose 1-phosphate <=> D-Glucose 1-phosphate + UDP-alpha-D-galactose (R00955, EC 2.7.7.12). Catalysed by UDPglucose--hexose-1-phosphate uridylyltransferase: galT (ETAE_2565).
4. UDP-alpha-D-galactose <=> UDP-glucose. UDP-glucose <=> UDP-alpha-D-galactose (R00291, EC 5.1.3.2). Catalysed by UDP-glucose 4-epimerase: galE1 (ETAE_1201), galE2 (ETAE_2564).

[Leucine biosynthesis, 2-oxoisovalerate => 2-oxoisocaproate (module M00432, complete in this genome)]
1. 3-Methyl-2-oxobutanoic acid + Acetyl-CoA <=> alpha-Isopropylmalate. alpha-Isopropylmalate + CoA <=> Acetyl-CoA + 3-Methyl-2-oxobutanoic acid + H2O (R01213, EC 2.3.3.13). Catalysed by 2-isopropylmalate synthase: leuA (ETAE_0621).
2. alpha-Isopropylmalate => (2R,3S)-3-Isopropylmalate. alpha-Isopropylmalate <=> 2-Isopropylmaleate + H2O (R03968, EC 4.2.1.33). Catalysed by 3-isopropylmalate/(R)-2-methylmalate dehydratase large subunit: leuC (ETAE_0619), ETAE_2033; 3-isopropylmalate/(R)-2-methylmalate dehydratase small subunit: leuD1 (ETAE_0618), leuD2 (ETAE_1982), ETAE_2034. Then: (2R,3S)-3-Isopropylmalate <=> 2-Isopropylmaleate + H2O (R04001, EC 4.2.1.33). Catalysed by 3-isopropylmalate/(R)-2-methylmalate dehydratase large subunit: leuC, ETAE_2033; 3-isopropylmalate/(R)-2-methylmalate dehydratase small subunit: leuD1, leuD2, ETAE_2034.
3. (2R,3S)-3-Isopropylmalate <=> 4-Methyl-2-oxopentanoate. (2R,3S)-3-Isopropylmalate + NAD+ <=> (2S)-2-Isopropyl-3-oxosuccinate + NADH + H+ (R04426, EC 1.1.1.85). Catalysed by 3-isopropylmalate dehydrogenase: leuB (ETAE_0620). Then: 4-Methyl-2-oxopentanoate + CO2 <=> (2S)-2-Isopropyl-3-oxosuccinate (R01652). Non-enzymatic.

[Fatty acid biosynthesis, initiation (module M00082, complete in this genome)]
1. Acetyl-CoA <=> Malonyl-CoA. ATP + Acetyl-CoA + HCO3- <=> ADP + Orthophosphate + Malonyl-CoA (R00742, EC 6.4.1.2). Catalysed by acetyl-CoA carboxylase, biotin carboxylase subunit: accC (ETAE_3146); acetyl-CoA carboxylase carboxyl transferase subunit alpha: accA (ETAE_0753); acetyl-CoA carboxylase carboxyl transferase subunit beta: accD (ETAE_2413); acetyl-CoA carboxylase biotin carboxyl carrier protein: accB (ETAE_3145).
2. Malonyl-CoA <=> Malonyl-[acyl-carrier protein]. Malonyl-CoA + Acyl-carrier protein <=> CoA + Malonyl-[acyl-carrier protein] (R01626, EC 2.3.1.39). Catalysed by [acyl-carrier-protein] S-malonyltransferase: fabD (ETAE_2100).
3. From the substrate of step 1: Acetyl-CoA <=> Acetyl-[acyl-carrier protein]. Reaction R01624. No gene is listed for this step.
4. Acetyl-[acyl-carrier protein] + Malonyl-[acyl-carrier protein] <=> Acetoacetyl-[acp]. Reaction R04355 (ETAE_0826, ETAE_2421, fabF1, fabF2), as in step 1 of module M00083.
- Alternative to steps 3-4: Acetyl-CoA + Malonyl-[acyl-carrier protein] <=> Acetoacetyl-[acp]. Acetyl-CoA + Malonyl-[acyl-carrier protein] <=> Acetoacetyl-[acp] + CoA + CO2 (R10707, EC 2.3.1.180). Catalysed by 3-oxoacyl-[acyl-carrier-protein] synthase III: fabH (ETAE_2101).

[Pyruvate oxidation, pyruvate => acetyl-CoA (module M00307, complete in this genome)]
1. Pyruvate + Thiamin diphosphate => 2-(alpha-Hydroxyethyl)thiamine diphosphate. Pyruvate + Thiamin diphosphate <=> 2-(alpha-Hydroxyethyl)thiamine diphosphate + CO2 (R00014, EC 1.2.4.1, 2.2.1.6). Catalysed by pyruvate dehydrogenase E1 component: aceE (ETAE_0659); acetolactate synthase I/II/III large subunit: ilvG, ilvI; acetolactate synthase I/III small subunit: ilvH; acetolactate synthase II small subunit: ilvM.
2. 2-(alpha-Hydroxyethyl)thiamine diphosphate + Enzyme N6-(lipoyl)lysine <=> [Dihydrolipoyllysine-residue acetyltransferase] S-acetyldihydrolipoyllysine + Thiamin diphosphate (R03270, EC 1.2.4.1). Catalysed by pyruvate dehydrogenase E1 component: aceE.
3. [Dihydrolipoyllysine-residue acetyltransferase] S-acetyldihydrolipoyllysine => Acetyl-CoA + Enzyme N6-(dihydrolipoyl)lysine. Acetyl-CoA + Enzyme N6-(dihydrolipoyl)lysine <=> CoA + [Dihydrolipoyllysine-residue acetyltransferase] S-acetyldihydrolipoyllysine (R02569, EC 2.3.1.12). Catalysed by pyruvate dehydrogenase E2 component (dihydrolipoyllysine-residue acetyltransferase): aceF (ETAE_0660).
- Alternative to steps 1-3: Pyruvate <=> Acetyl-CoA. Pyruvate + CoA + NAD+ <=> Acetyl-CoA + CO2 + NADH + H+ (R00209, EC 1.2.1.104). Catalysed by pyruvate dehydrogenase E1 component: aceE; dihydrolipoyl dehydrogenase: lpdA, ETAE_3478; pyruvate dehydrogenase E2 component (dihydrolipoyllysine-residue acetyltransferase): aceF. Alternatively: 2 Reduced ferredoxin + Acetyl-CoA + CO2 + 2 H+ <=> 2 Oxidized ferredoxin + Pyruvate + CoA (R01196, EC 1.2.7.1). Catalysed by pyruvate-ferredoxin/flavodoxin oxidoreductase: nifJ (ETAE_1778), ETAE_2503. Alternatively: Pyruvate + CoA + Oxidized flavodoxin <=> Acetyl-CoA + CO2 + Reduced flavodoxin (R10866, EC 1.2.8.1). Catalysed by pyruvate-ferredoxin/flavodoxin oxidoreductase: nifJ, ETAE_2503.
4. Enzyme N6-(dihydrolipoyl)lysine <=> Enzyme N6-(lipoyl)lysine. Reaction R07618 (lpdA, ETAE_3478), as in step 6 of module M00009.

[Glycogen biosynthesis, glucose-1P => glycogen/starch (module M00854, complete in this genome)]
1. D-Glucose 1-phosphate <=> UDP-glucose. UTP + D-Glucose 1-phosphate <=> Diphosphate + UDP-glucose (R00289, EC 2.7.7.9). Catalysed by UTP--glucose-1-phosphate uridylyltransferase: galF (ETAE_1200), galU (ETAE_1503).
2. UDP-glucose <=> Amylose. Reaction R00292. No gene is listed for this step.
3. From the substrate of step 1: D-Glucose 1-phosphate <=> ADP-glucose. ATP + D-Glucose 1-phosphate <=> Diphosphate + ADP-glucose (R00948, EC 2.7.7.27). Catalysed by glucose-1-phosphate adenylyltransferase: glgC1 (ETAE_3306), glgC2 (ETAE_3309).
4. ADP-glucose <=> Amylose. ADP-glucose + Amylose <=> ADP + Amylose (R02421, EC 2.4.1.21). Catalysed by starch synthase: glgA (ETAE_3310).
5. Amylose <=> Starch (R02110, EC 2.4.1.18). Catalysed by 1,4-alpha-glucan branching enzyme: glgB (ETAE_3307).

[Lipoic acid biosynthesis, plants and bacteria, octanoyl-ACP => dihydrolipoyl-E2/H (module M00881, complete in this genome)]
1. Octanoyl-[acp] <=> [Lipoyl-carrier protein E2]-N6-octanoyl-L-lysine. Octanoyl-[acp] + Lipoyl-carrier protein E2 <=> [Lipoyl-carrier protein E2]-N6-octanoyl-L-lysine + Acyl-carrier protein (R12427, EC 2.3.1.181). Catalysed by lipoyl(octanoyl) transferase: lipB (ETAE_2649).
2. [Lipoyl-carrier protein E2]-N6-octanoyl-L-lysine <=> Enzyme N6-(dihydrolipoyl)lysine. [Lipoyl-carrier protein E2]-N6-octanoyl-L-lysine + [Fe-S] cluster scaffold protein carrying a [4Fe-4S]2+ cluster + 2 S-Adenosyl-L-methionine + 2 Reduced [2Fe-2S] ferredoxin + 8 H+ <=> Enzyme N6-(dihydrolipoyl)lysine + [Fe-S] cluster scaffold protein + 2 Hydrogen sulfide + 4 Fe2+ + 2 L-Methionine + 2 5'-Deoxyadenosine + 2 Oxidized [2Fe-2S] ferredoxin (R12423, EC 2.8.1.8). Catalysed by lipoyl synthase: lipA (ETAE_2650).
3. From the substrate of step 1: Octanoyl-[acp] <=> [Glycine cleavage system H]-N6-octanoyl-L-lysine. Octanoyl-[acp] + Glycine cleavage system H <=> [Glycine cleavage system H]-N6-octanoyl-L-lysine + Acyl-carrier protein (R12428, EC 2.3.1.181). Catalysed by lipoyl(octanoyl) transferase: lipB.
4. [Glycine cleavage system H]-N6-octanoyl-L-lysine <=> Dihydrolipoylprotein. [Glycine cleavage system H]-N6-octanoyl-L-lysine + [Fe-S] cluster scaffold protein carrying a [4Fe-4S]2+ cluster + 2 S-Adenosyl-L-methionine + 2 Reduced [2Fe-2S] ferredoxin + 8 H+ <=> Dihydrolipoylprotein + [Fe-S] cluster scaffold protein + 2 Hydrogen sulfide + 4 Fe2+ + 2 L-Methionine + 2 5'-Deoxyadenosine + 2 Oxidized [2Fe-2S] ferredoxin (R12424, EC 2.8.1.8). Catalysed by lipoyl synthase: lipA.

[Guanine ribonucleotide degradation, GMP => Urate (module M00959, complete in this genome)]
1. GMP <=> Guanosine. GMP + H2O <=> Guanosine + Orthophosphate (R01227, EC 3.1.3.5, 3.1.3.-). Catalysed by 5'-nucleotidase: nagD; 5'/3'-nucleotidase: surE; 5'-nucleotidase / UDP-sugar diphosphatase: ETAE_1034; GMP/IMP 5'-nucleotidase: ETAE_3270.
2. Guanosine <=> Guanine. Guanosine + Orthophosphate <=> Guanine + alpha-D-Ribose 1-phosphate (R02147, EC 2.4.2.1). Catalysed by purine-nucleoside phosphorylase: xapA; purine-nucleoside phosphorylase: deoD; purine-nucleoside/S-methyl-5'-thioadenosine phosphorylase / adenosine deaminase: ETAE_2830; purine/pyrimidine-nucleoside phosphorylase: ETAE_1072.
3. Guanine <=> Xanthine. Guanine + H2O <=> Xanthine + Ammonia (R01676, EC 3.5.4.3). Catalysed by guanine deaminase: guaD1 (ETAE_0853), guaD2 (ETAE_3164).
4. Xanthine <=> Urate. Reaction R02103 (xdhA, xdhB, xdhC), as in step 7 of module M00958.

[Thiamine salvage pathway, HMP/HET => TMP (module M00899, complete in this genome)]
1. 5-(2-Hydroxyethyl)-4-methylthiazole <=> 4-Methyl-5-(2-phosphooxyethyl)thiazole. ATP + 5-(2-Hydroxyethyl)-4-methylthiazole <=> ADP + 4-Methyl-5-(2-phosphooxyethyl)thiazole (R04448, EC 2.7.1.50). Catalysed by hydroxyethylthiazole kinase: thiM (ETAE_1058).
2. New starting compound: 4-Amino-5-hydroxymethyl-2-methylpyrimidine <=> 4-Amino-2-methyl-5-(phosphooxymethyl)pyrimidine. ATP + 4-Amino-5-hydroxymethyl-2-methylpyrimidine <=> ADP + 4-Amino-2-methyl-5-(phosphooxymethyl)pyrimidine (R03471, EC 2.7.1.49). Catalysed by hydroxymethylpyrimidine/phosphomethylpyrimidine kinase: thiD (ETAE_1059).
3. 4-Amino-2-methyl-5-(phosphooxymethyl)pyrimidine <=> 4-Amino-5-hydroxymethyl-2-methylpyrimidine diphosphate. ATP + 4-Amino-2-methyl-5-(phosphooxymethyl)pyrimidine <=> ADP + 4-Amino-5-hydroxymethyl-2-methylpyrimidine diphosphate (R04509, EC 2.7.4.7). Catalysed by hydroxymethylpyrimidine/phosphomethylpyrimidine kinase: thiD.
4. 4-Amino-5-hydroxymethyl-2-methylpyrimidine diphosphate + 4-Methyl-5-(2-phosphooxyethyl)thiazole <=> Thiamin monophosphate. 4-Amino-5-hydroxymethyl-2-methylpyrimidine diphosphate + 4-Methyl-5-(2-phosphooxyethyl)thiazole <=> Diphosphate + Thiamin monophosphate (R03223, EC 2.5.1.3). Catalysed by thiamine-phosphate pyrophosphorylase: thiE (ETAE_0177).

[dTDP-D-Fuc4NAc biosynthesis, Glc-1P => dTDP-D-Fuc4NAc (module M01025, complete in this genome)]
1. D-Glucose 1-phosphate <=> dTDP-glucose. dTTP + D-Glucose 1-phosphate <=> Diphosphate + dTDP-glucose (R02328, EC 2.7.7.24). Catalysed by glucose-1-phosphate thymidylyltransferase: rffH (ETAE_0106).
2. dTDP-glucose <=> dTDP-4-oxo-6-deoxy-D-glucose. dTDP-glucose <=> dTDP-4-oxo-6-deoxy-D-glucose + H2O (R06513, EC 4.2.1.46). Catalysed by dTDP-glucose 4,6-dehydratase: rffG (ETAE_0105).
